MegaModel for ASV00053 from 10 GCFs (ModelSEED/ProjectNotebooks): Methionine and cysteine metabolism
Organism: an organism or community that the file does not name
10 reactions and 22 genes.
The model file names no subsystems; reactions are grouped by the subsystem or pathway that their identifiers have in BiGG, VMH, KEGG or MetaCyc, so a group may be only a fragment of its pathway.

1. Methyltransferase, EC 2.1.1.-
   5 Methyltetrahydropteroyltri L glutamate + S-Adenosyl-L-homocysteine + H+ <=> S-Adenosyl-L-methionine + Tetrahydropteroyltri L glutamate  (cytosol)
   Genes: SPAF_RS08540 or WP_014713636.1

2. Adenosylhomocysteinase, EC 3.3.1.1
   S-Adenosyl-L-homocysteine + H2O <=> L-homocysteine + Adenosine  (cytosol)
   Genes: WP_014713789.1 or SPAF_RS02985 or WP_013903188.1

3. 5 methyltetrahydropteroyltriglutamate homocysteine S methyltransferase, EC 2.1.1.14
   5 Methyltetrahydropteroyltri L glutamate + L-homocysteine => L-methionine + Tetrahydropteroyltri L glutamate  (cytosol)
   Genes: 1114965.3.1396_20.peg or 1114965.3.1651_18.peg

4. L-methionine-S-oxide reductase, reversible, EC 1.8.4.13, 1.8.4.14
   L-Methionine Sulfoxide + Reduced thioredoxin <=> H2O + L-methionine + Oxidized thioredoxin  (cytosol)
   Genes: SPAF_RS03075 or SPAF_RS08835

5. cysteine synthase (Thiosulfate), EC 2.5.1.47
   Reduced thioredoxin + thiosulfate(2-) + O-Acetyl-L-serine <=> Sulfite + Oxidized thioredoxin + Acetate + L-cysteine + H+  (cytosol)
   Genes: SPAF_RS01285

6. O-succinylhomoserine lyase reversible, EC 4.2.99.9
   L-cysteine + O-Succinyl-L-homoserine <=> L-cystathionine + H+ + Succinate  (cytosol)
   Genes: SPAF_RS07765 or WP_003017389.1 or WP_014713707.1

7. S-adenosylhomocysteine nucleosidase reversible, EC 3.2.2.9
   S-Adenosyl-L-homocysteine + H2O <=> S-Ribosyl-L-homocysteine + Adenine  (cytosol)
   Genes: SPAF_RS03580 and SPAF_RS03580

8. 3-Mercaptolactate:NAD+ Oxidoreductase, EC 1.1.1.27
   3-Mercaptolactate + NAD+ <=> 3-mercaptopyruvate + H+ + NADH  (cytosol)
   Genes: SPAF_RS05025 or WP_013903259.1 or SPAF_RS03435 or WP_041826302.1

9. Serine acetyltransferase (EC 2.3.1.30)
   Acetyl-CoA + L-serine => O-Acetyl-L-serine + CoA  (cytosol)
   Genes: 1114965.3.1873_3.peg or 1114965.3.416_1.peg

10. L-Serine Ammonia-Lyase Ec:4.3.1.17
   L-serine => Ammonium + Pyruvate  (cytosol)
   Genes: SPAF_RS10205 and SPAF_RS10210